1897034.0 (lanl/friendlyNets): genome-scale metabolic model of Firmicutes bacterium CAG:321_26_22
File 1897034.0.xml in the GitHub repository lanl/friendlyNets.

The model has 510 reactions, 547 metabolites and 194 genes. Metabolites by compartment: cytosol 475, extracellular space 72.
The model file names no subsystems; reactions are grouped by the subsystem or pathway that their identifiers have in BiGG, VMH, KEGG or MetaCyc, so a group may be only a fragment of its pathway.

Subsystems (reactions, genes):
- Reactions with no subsystem: 138, 125
- Transport: 76, 9
- Exchange and demand reactions: 75, 0
- Pyrimidine metabolism: 30, 12
- Purine metabolism: 26, 11
- Porphyrin and chlorophyll metabolism: 15, 2
- Amino sugar and nucleotide sugar metabolism: 9, 4
- Ubiquinone and other terpenoid-quinone biosynthesis: 9, 0
- Terpenoid backbone biosynthesis: 8, 0
- Peptidoglycan biosynthesis: 6, 4
- Glycolysis / Gluconeogenesis: 6, 4
- Glycine, serine and threonine metabolism: 6, 1
- Glycerophospholipid metabolism: 6, 2
- Pentose phosphate pathway: 6, 4
- One carbon pool by folate: 5, 3
- Arginine and proline metabolism: 5, 1
- Streptomycin biosynthesis: 4, 4
- Cysteine and methionine metabolism: 4, 1
- Alanine, aspartate and glutamate metabolism: 4, 3
- Lipopolysaccharide biosynthesis: 3, 2
- Lysine biosynthesis: 3, 3
- D-Glutamine and D-glutamate metabolism: 3, 1
- Nicotinate and nicotinamide metabolism: 3, 1
- Nitrogen metabolism: 3, 0
- superpathway of chorismate metabolism: 3, 0
- ubiquinol-8 biosynthesis (eukaryotic): 3, 0
- glycine biosynthesis II: 3, 0
- mevalonate pathway III (archaea): 3, 0
- Taurine and hypotaurine metabolism: 2, 1
- ATP biosynthesis: 2, 2
- Carbon fixation in photosynthetic organisms: 2, 2
- Sulfur metabolism: 2, 1
- long-chain fatty acid activation: 2, 3
- glycine betaine biosynthesis IV (from glycine): 2, 0
- Synthesis and degradation of ketone bodies: 2, 0
- biotin biosynthesis I: 2, 0
- 2-aminoethylphosphonate degradation III: 2, 0
- Vitamin B6 metabolism: 1, 1
- (aminomethyl)phosphonate degradation: 1, 2
- Glutathione metabolism: 1, 2
- Fatty acid biosynthesis: 1, 3
- Butanoate metabolism: 1, 3
- Pyruvate metabolism: 1, 1
- enterobacterial common antigen biosynthesis: 1, 1
- UDP-N-acetyl-beta-L-fucosamine biosynthesis: 1, 1
- Lysine degradation: 1, 0
- Valine, leucine and isoleucine biosynthesis: 1, 0
- Tryptophan metabolism: 1, 0
- L-lysine degradation VII: 1, 0
- Fatty Acid Degradation: 1, 0
- poly(ribitol phosphate) wall teichoic acid biosynthesis I (B. subtilis): 1, 0
- glucose and glucose-1-phosphate degradation: 1, 0
- Methane metabolism: 1, 0
- rubber biosynthesis: 1, 0
- Pantothenate and CoA biosynthesis: 1, 0
- Starch and sucrose metabolism: 1, 0
- Biotin metabolism: 1, 0
- D-Alanine metabolism: 1, 0
- Riboflavin metabolism: 1, 0
- Thiamine metabolism: 1, 0
- Propanoate metabolism: 1, 0
- pyridoxal 5'-phosphate biosynthesis II: 1, 0
- superpathway of phospholipid biosynthesis I (bacteria): 1, 0
- superpathway of phospholipid biosynthesis II (plants): 1, 0

Biomass reaction biomass: 0.00719528 S-Adenosyl-L-methionine + 0.00719528 Siroheme + 0.00719528 Calomide + 0.00719528 Mn2+ + 0.00719528 FAD + 0.0544956 L-Tryptophan + 0.0251172 Phosphatidylglycerol dioctadecanoyl + 0.00719528 Sulfate + 0.00309563 Stearoyllipoteichoic acid (n=24), linked, glucose substituted + 0.0251172 phosphatidylethanolamine dioctadecanoyl + 0.00719528 Fe2+ + 0.00719528 Heme + 0.00719528 Putrescine + 0.0251172 Stearoylcardiolipin (B. subtilis) + 0.00719528 ACP + 0.00719528 Spermidine + 0.00719528 TPP + 0.00309563 tcam + 0.00719528 FMN + 0.00719528 Ca2+ + 0.00719528 K+ + 0.00719528 GSH + 0.00719528 Zn2+ + 0.00719528 Menaquinone 8 + 0.307716 L-Valine + 0.00309563 Stearoyllipoteichoic acid (n=24), linked, D-alanine substituted + 0.00719528 Cl- + 0.00719528 Riboflavin + 0.270429 L-Isoleucine + 0.00719528 5-Methyltetrahydrofolate + 0.323695 L-Lysine + 0.00719528 Ubiquinone-8 + 0.00719528 Co2+ + 0.00719528 Pyridoxal phosphate + 0.00719528 2-Demethylmenaquinone 8 + 0.0116907 dGTP + 0.409331 Glycine + 0.176189 L-Phenylalanine + RNA transcription + Protein biosynthesis + 0.161028 L-Proline + 0.00719528 Tetrahydrofolate + 0.0151845 TTP + 0.0424026 GTP + 0.00309563 glycerol teichoic acid (n=45), linked, unsubstituted + 0.11104 L-Tyrosine + 0.186842 L-Threonine + 0.00309563 Stearoyllipoteichoic acid (n=24), linked, unsubstituted + 0.267561 L-Alanine + 0.0261242 CTP + 0.261005 L-Glutamine + 41.2914 ATP + 0.00719528 NADP + 0.056954 L-Cysteine + 0.00719528 BIOT + 0.193398 L-Arginine + 0.34746 L-Leucine + 0.00719528 UDP-N-acetylglucosamine + 0.00719528 CoA + 0.00309563 Stearoyllipoteichoic acid (n=24), linked, N-acetyl-D-glucosamine + 0.148326 L-Aspartate + 0.00309563 glycerol teichoic acid (n=45), linked, D-ala substituted + 0.00719528 Mg + 0.00309563 Bactoprenyl diphosphate + 0.00719528 NAD + DNA replication + 0.261005 L-Glutamate + 0.00309563 Peptidoglycan polymer (n subunits) + 0.0151845 dATP + 0.216753 L-Serine + 0.148326 L-Asparagine + 41.257 H+ + 0.0819482 L-Histidine + 0.113498 L-Methionine + 0.0116907 dCTP + 0.0282247 UTP + 0.00719528 fe3 + 0.00719528 10-Formyltetrahydrofolate + 0.00309563 glycerol teichoic acid (n=45), linked, glucose substituted + 0.00719528 Cu2+ => 0.00719528 Cobinamide + 0.00719528 apo-ACP + 0.00719528 Dimethylbenzimidazole + Biomass + 41.2498 Phosphate + 41.257 ADP + 0.0123825 Peptidoglycan polymer (n-1 subunits) + 45.354 H2O + 0.184897 PPi